Pathway: Nucleotide metabolism - Bacillus cereus AH820
KEGG pathway bcu01232
Organism: Bacillus cereus AH820 (Prokaryotes > Bacteria > Bacilli > Bacillus)
Derived from the reference map by orthology, which does not show that the pathway is active here.
Class: Pathway map

Deoxyribonucleotide biosynthesis, ADP/GDP/CDP/UDP => dATP/dGTP/dCTP/dUTP (module M00053, complete in this genome)
1) ADP => dADP. dADP + Thioredoxin disulfide + H2O <=> Thioredoxin + ADP (R02017, EC 1.17.4.1). Catalysed by ribonucleoside-diphosphate reductase alpha chain: BCAH820_1441, nrdE (BCAH820_1443); ribonucleoside-diphosphate reductase beta chain: nrdF (BCAH820_1444).
2) dADP <=> dATP. ATP + dADP <=> ADP + dATP (R01137, EC 2.7.4.6). Catalysed by nucleoside-diphosphate kinase: BCAH820_1609.
3) New starting compound: GDP => dGDP. dGDP + Thioredoxin disulfide + H2O <=> GDP + Thioredoxin (R02019, EC 1.17.4.1). Catalysed by ribonucleoside-diphosphate reductase alpha chain: BCAH820_1441, nrdE; ribonucleoside-diphosphate reductase beta chain: nrdF.
4) dGDP <=> dGTP. ATP + dGDP <=> ADP + dGTP (R01857, EC 2.7.4.6). Catalysed by nucleoside-diphosphate kinase: BCAH820_1609.
5) New starting compound: CDP => dCDP. dCDP + Thioredoxin disulfide + H2O <=> Thioredoxin + CDP (R02024, EC 1.17.4.1). Catalysed by ribonucleoside-diphosphate reductase alpha chain: BCAH820_1441, nrdE; ribonucleoside-diphosphate reductase beta chain: nrdF.
6) dCDP <=> dCTP. ATP + dCDP <=> ADP + dCTP (R02326, EC 2.7.4.6). Catalysed by nucleoside-diphosphate kinase: BCAH820_1609.
7) New starting compound: UDP <=> dUDP. dUDP + Thioredoxin disulfide + H2O <=> Thioredoxin + UDP (R02018, EC 1.17.4.1). Catalysed by ribonucleoside-diphosphate reductase alpha chain: BCAH820_1441, nrdE; ribonucleoside-diphosphate reductase beta chain: nrdF.
8) dUDP <=> dUTP. ATP + dUDP <=> ADP + dUTP (R02331, EC 2.7.4.6). Catalysed by nucleoside-diphosphate kinase: BCAH820_1609.

Pyrimidine deoxyribonucleotide biosynthesis, UDP => dTTP (module M00938, complete in this genome)
1) UDP <=> dUDP. Reaction R02018 (BCAH820_1441, nrdE, nrdF), as in step 7 of module M00053.
2) dUDP <=> dUTP. Reaction R02331 (BCAH820_1609), as in step 8 of module M00053.
3) dUTP => dUMP. dUTP + H2O <=> dUMP + Diphosphate (R02100, EC 3.6.1.23). Catalysed by dUTP diphosphatase: BCAH820_0567.
4) dUMP => dTMP. dUMP + 5,10-Methylenetetrahydrofolate <=> Dihydrofolate + dTMP (R02101, EC 2.1.1.45). Catalysed by thymidylate synthase: thyA (BCAH820_2263).
5) dTMP => dTDP. ATP + dTMP <=> ADP + dTDP (R02094, EC 2.7.4.9). Catalysed by dTMP kinase: tmk (BCAH820_0035), BCAH820_5564.
6) dTDP <=> dTTP. ATP + dTDP <=> ADP + dTTP (R02093, EC 2.7.4.6). Catalysed by nucleoside-diphosphate kinase: BCAH820_1609.

Guanine ribonucleotide biosynthesis, IMP => GDP,GTP (module M00050, complete in this genome)
1) IMP => Xanthosine 5'-phosphate. IMP + NAD+ + H2O <=> Xanthosine 5'-phosphate + NADH + H+ (R01130, EC 1.1.1.205). Catalysed by IMP dehydrogenase: guaB (BCAH820_0012).
2) Xanthosine 5'-phosphate => GMP. ATP + Xanthosine 5'-phosphate + Ammonia <=> AMP + Diphosphate + GMP (R01230, EC 6.3.5.2). Catalysed by GMP synthase (glutamine-hydrolysing): guaA (BCAH820_0294). Alternatively: ATP + Xanthosine 5'-phosphate + L-Glutamine + H2O <=> AMP + Diphosphate + GMP + L-Glutamate (R01231, EC 6.3.5.2). Catalysed by GMP synthase (glutamine-hydrolysing): guaA.
3) GMP <=> GDP. ATP + GMP <=> ADP + GDP (R00332, EC 2.7.4.8). Catalysed by guanylate kinase: BCAH820_3885.
4) GDP <=> GTP. ATP + GDP <=> ADP + GTP (R00330, EC 2.7.4.6). Catalysed by nucleoside-diphosphate kinase: BCAH820_1609.

Pyrimidine ribonucleotide biosynthesis, UMP => UDP/UTP,CDP/CTP (module M00052, complete in this genome)
1) UMP <=> UDP. ATP + UMP <=> ADP + UDP (R00158, EC 2.7.4.22). Catalysed by uridylate kinase: pyrH1 (BCAH820_1845), pyrH2 (BCAH820_3837).
2) UDP <=> UTP. ATP + UDP <=> ADP + UTP (R00156, EC 2.7.4.6). Catalysed by nucleoside-diphosphate kinase: BCAH820_1609.
3) UTP => CTP. ATP + UTP + Ammonia <=> ADP + Orthophosphate + CTP (R00571, EC 6.3.4.2). Catalysed by CTP synthase: pyrG (BCAH820_5431). Alternatively: ATP + UTP + L-Glutamine + H2O <=> ADP + Orthophosphate + CTP + L-Glutamate (R00573, EC 6.3.4.2). Catalysed by CTP synthase: pyrG.
4) CTP <=> CDP. ATP + CDP <=> ADP + CTP (R00570, EC 2.7.4.6). Catalysed by nucleoside-diphosphate kinase: BCAH820_1609.

Adenine ribonucleotide biosynthesis, IMP => ADP,ATP (module M00049, complete in this genome)
1) IMP => N6-(1,2-Dicarboxyethyl)-AMP. GTP + IMP + L-Aspartate <=> GDP + Orthophosphate + N6-(1,2-Dicarboxyethyl)-AMP (R01135, EC 6.3.4.4). Catalysed by adenylosuccinate synthase: purA (BCAH820_5577).
2) N6-(1,2-Dicarboxyethyl)-AMP => AMP. N6-(1,2-Dicarboxyethyl)-AMP <=> Fumarate + AMP (R01083, EC 4.3.2.2). Catalysed by adenylosuccinate lyase: purB (BCAH820_0322).
3) AMP <=> ADP. ATP + AMP <=> 2 ADP (R00127, EC 2.7.4.3). Catalysed by adenylate kinase: adk (BCAH820_0144).
4) ADP <=> ATP. ATP + NDP <=> ADP + Nucleoside triphosphate (R00331, EC 2.7.4.6). Catalysed by nucleoside-diphosphate kinase: BCAH820_1609.

Adenine ribonucleotide degradation, AMP => Urate (module M00958, partly present)
1) AMP => IMP. Reaction R00181. No gene is listed for this step.
2) IMP => Inosine. IMP + H2O <=> Inosine + Orthophosphate (R01126, EC 3.1.3.5). Catalysed by 5'-nucleotidase: BCAH820_4124; 5'-nucleotidase / UDP-sugar diphosphatase: BCAH820_3171.
3) From the substrate of step 1: AMP => Adenosine. AMP + H2O <=> Adenosine + Orthophosphate (R00183, EC 3.1.3.5). Catalysed by 5'-nucleotidase: BCAH820_4124; 5'-nucleotidase / UDP-sugar diphosphatase: BCAH820_3171.
4) Adenosine => Inosine. Adenosine + H2O <=> Inosine + Ammonia (R01560, EC 3.5.4.4). Catalysed by purine-nucleoside/S-methyl-5'-thioadenosine phosphorylase / adenosine deaminase: BCAH820_3915.
5) Inosine <=> Hypoxanthine. Inosine + Orthophosphate <=> Hypoxanthine + alpha-D-Ribose 1-phosphate (R01863, EC 2.4.2.1). Catalysed by purine-nucleoside phosphorylase: BCAH820_4110; purine-nucleoside phosphorylase: deoD (BCAH820_1555); purine-nucleoside/S-methyl-5'-thioadenosine phosphorylase / adenosine deaminase: BCAH820_3915.
6) Hypoxanthine => Xanthine. Reaction R01768 or R01769. No gene is listed for this step.
7) Xanthine => Urate. Reaction R02103 or R02107. No gene is listed for this step.

Guanine ribonucleotide degradation, GMP => Urate (module M00959, partly present)
1) GMP => Guanosine. GMP + H2O <=> Guanosine + Orthophosphate (R01227, EC 3.1.3.5). Catalysed by 5'-nucleotidase: BCAH820_4124; 5'-nucleotidase / UDP-sugar diphosphatase: BCAH820_3171.
2) Guanosine <=> Guanine. Guanosine + Orthophosphate <=> Guanine + alpha-D-Ribose 1-phosphate (R02147, EC 2.4.2.1). Catalysed by purine-nucleoside phosphorylase: BCAH820_4110; purine-nucleoside phosphorylase: deoD; purine-nucleoside/S-methyl-5'-thioadenosine phosphorylase / adenosine deaminase: BCAH820_3915.
3) Guanine => Xanthine. Reaction R01676. No gene is listed for this step.
4) Xanthine => Urate. Reaction R02103 or R02107. No gene is listed for this step.

Further reactions
  Adenine <=> AMP. AMP + Diphosphate <=> Adenine + 5-Phospho-alpha-D-ribose 1-diphosphate (R00190, EC 2.4.2.7). Catalysed by adenine phosphoribosyltransferase: apt1 (BCAH820_4488).
  Adenine => Hypoxanthine. Adenine + H2O <=> Hypoxanthine + Ammonia (R01244, EC 3.5.4.2). Catalysed by adenine deaminase: BCAH820_3026.
  Hypoxanthine => IMP. IMP + Diphosphate <=> Hypoxanthine + 5-Phospho-alpha-D-ribose 1-diphosphate (R01132, EC 2.4.2.8). Catalysed by hypoxanthine phosphoribosyltransferase: hpt (BCAH820_0072), hpt2 (BCAH820_4937).
  GMP => IMP. IMP + Ammonia + NADP+ <=> GMP + NADPH + H+ (R01134, EC 1.7.1.7). Catalysed by GMP reductase: guaC (BCAH820_5550).
  Deoxyguanosine => dGMP. ATP + Deoxyguanosine <=> ADP + dGMP (R01967, EC 2.7.1.113). Catalysed by deoxyguanosine kinase: BCAH820_0020.
  dGMP => Deoxyguanosine. dGMP + H2O <=> Deoxyguanosine + Orthophosphate (R01968, EC 3.1.3.5). Catalysed by 5'-nucleotidase: BCAH820_4124; 5'-nucleotidase / UDP-sugar diphosphatase: BCAH820_3171.
  Deoxyguanosine <=> Guanine. Deoxyguanosine + Orthophosphate <=> Guanine + 2-Deoxy-D-ribose 1-phosphate (R01969, EC 2.4.2.1). Catalysed by purine-nucleoside phosphorylase: BCAH820_4110; purine-nucleoside phosphorylase: deoD.
  Guanine => GMP. GMP + Diphosphate <=> Guanine + 5-Phospho-alpha-D-ribose 1-diphosphate (R01229, EC 2.4.2.22, 2.4.2.8). Catalysed by hypoxanthine phosphoribosyltransferase: hpt, hpt2; xanthine phosphoribosyltransferase: xpt (BCAH820_1661).
  dGMP <=> dGDP. ATP + dGMP <=> ADP + dGDP (R02090, EC 2.7.4.8). Catalysed by guanylate kinase: BCAH820_3885.
  Uracil => UMP. UMP + Diphosphate <=> Uracil + 5-Phospho-alpha-D-ribose 1-diphosphate (R00966, EC 2.4.2.9). Catalysed by uracil phosphoribosyltransferase: upp (BCAH820_5406); pyrimidine operon attenuation protein / uracil phosphoribosyltransferase: pyrR (BCAH820_3905).
  UMP => Uridine. UMP + H2O <=> Uridine + Orthophosphate (R00963, EC 3.1.3.5). Catalysed by 5'-nucleotidase: BCAH820_4124; 5'-nucleotidase / UDP-sugar diphosphatase: BCAH820_3171.
  Uridine => UMP. ATP + Uridine <=> ADP + UMP (R00964, EC 2.7.1.48). Catalysed by uridine kinase: BCAH820_3007, BCAH820_3200, udk (BCAH820_4460).
  Uridine => UMP. GTP + Uridine <=> GDP + UMP (R00968, EC 2.7.1.48). Catalysed by uridine kinase: BCAH820_3007, BCAH820_3200, udk.
  Uridine <=> Uracil. Uridine + Orthophosphate <=> Uracil + alpha-D-Ribose 1-phosphate (R01876, EC 2.4.2.2). Catalysed by pyrimidine-nucleoside phosphorylase: pyn1 (BCAH820_1929), pyn2 (BCAH820_4109).
  CMP => Cytidine. CMP + H2O <=> Cytidine + Orthophosphate (R00511, EC 3.1.3.5). Catalysed by 5'-nucleotidase: BCAH820_4124; 5'-nucleotidase / UDP-sugar diphosphatase: BCAH820_3171.
  Cytidine => CMP. ATP + Cytidine <=> ADP + CMP (R00513, EC 2.7.1.48). Catalysed by uridine kinase: BCAH820_3007, BCAH820_3200, udk.
  CMP <=> CDP. ATP + CMP <=> ADP + CDP (R00512, EC 2.7.4.25). Catalysed by CMP/dCMP kinase: cmk (BCAH820_1591).
  Cytidine => CMP. GTP + Cytidine <=> GDP + CMP (R00517, EC 2.7.1.48). Catalysed by uridine kinase: BCAH820_3007, BCAH820_3200, udk.
  Cytidine => Uridine. Cytidine + H2O <=> Uridine + Ammonia (R01878, EC 3.5.4.5). Catalysed by cytidine deaminase: cdd1 (BCAH820_1930), BCAH820_2860, BCAH820_3646, cdd2 (BCAH820_4323).
  Cytidine <=> Cytosine. Cytidine + Orthophosphate <=> Cytosine + alpha-D-Ribose 1-phosphate (R02296, EC 2.4.2.2). Catalysed by pyrimidine-nucleoside phosphorylase: pyn1, pyn2.
  dCMP => dUMP. dCMP + H2O <=> dUMP + Ammonia (R01663, EC 3.5.4.12). Catalysed by dCMP deaminase: comEB (BCAH820_4348).
  dUMP => dUDP. ATP + dUMP <=> ADP + dUDP (R02098, EC 2.7.4.9). Catalysed by dTMP kinase: tmk, BCAH820_5564.
  dUMP => Deoxyuridine. dUMP + H2O <=> Deoxyuridine + Orthophosphate (R02102, EC 3.1.3.5). Catalysed by 5'-nucleotidase: BCAH820_4124; 5'-nucleotidase / UDP-sugar diphosphatase: BCAH820_3171.
  Deoxyuridine => dUMP. ATP + Deoxyuridine <=> ADP + dUMP (R02099, EC 2.7.1.21). Catalysed by thymidine kinase: tdk (BCAH820_5422).
  dCMP => Deoxycytidine. dCMP + H2O <=> Deoxycytidine + Orthophosphate (R01664, EC 3.1.3.5). Catalysed by 5'-nucleotidase: BCAH820_4124; 5'-nucleotidase / UDP-sugar diphosphatase: BCAH820_3171.
  Deoxycytidine => dCMP. ATP + Deoxycytidine <=> ADP + dCMP (R01666, EC 2.7.1.74). Catalysed by deoxyadenosine/deoxycytidine kinase: BCAH820_0019.
  dCMP <=> dCDP. ATP + dCMP <=> ADP + dCDP (R01665, EC 2.7.4.25). Catalysed by CMP/dCMP kinase: cmk.
  Deoxycytidine => Deoxyuridine. Deoxycytidine + H2O <=> Deoxyuridine + Ammonia (R02485, EC 3.5.4.5). Catalysed by cytidine deaminase: cdd1, BCAH820_2860, BCAH820_3646, cdd2.
  dTMP => Thymidine. dTMP + H2O <=> Thymidine + Orthophosphate (R01569, EC 3.1.3.5). Catalysed by 5'-nucleotidase: BCAH820_4124; 5'-nucleotidase / UDP-sugar diphosphatase: BCAH820_3171.
  Thymidine => dTMP. ATP + Thymidine <=> ADP + dTMP (R01567, EC 2.7.1.21). Catalysed by thymidine kinase: tdk.
  Thymidine <=> Thymine. Thymidine + Orthophosphate <=> Thymine + 2-Deoxy-D-ribose 1-phosphate (R01570, EC 2.4.2.2). Catalysed by pyrimidine-nucleoside phosphorylase: pyn1, pyn2.
  dTTP => dTMP. dTTP + H2O <=> dTMP + Diphosphate (R11323, EC 3.6.1.-). Catalysed by nucleoside triphosphate pyrophosphatase: maF (BCAH820_4542).
  Inosine => Hypoxanthine. Inosine + H2O <=> Hypoxanthine + D-Ribose (R01770, EC 3.2.2.1). Catalysed by purine nucleosidase: BCAH820_2891, BCAH820_3559, BCAH820_5219, BCAH820_B0062.
  Adenosine => Adenine. Adenosine + H2O <=> Adenine + D-Ribose (R01245, EC 3.2.2.1). Catalysed by purine nucleosidase: BCAH820_2891, BCAH820_3559, BCAH820_5219, BCAH820_B0062.
  Adenosine <=> Adenine. Adenosine + Orthophosphate <=> Adenine + alpha-D-Ribose 1-phosphate (R01561, EC 2.4.2.1). Catalysed by purine-nucleoside phosphorylase: BCAH820_4110; purine-nucleoside phosphorylase: deoD; purine-nucleoside/S-methyl-5'-thioadenosine phosphorylase / adenosine deaminase: BCAH820_3915.
  Xanthine => Xanthosine 5'-phosphate. Xanthosine 5'-phosphate + Diphosphate <=> Xanthine + 5-Phospho-alpha-D-ribose 1-diphosphate (R02142, EC 2.4.2.22, 2.4.2.8). Catalysed by hypoxanthine phosphoribosyltransferase: hpt, hpt2; xanthine phosphoribosyltransferase: xpt.
  Xanthosine 5'-phosphate => Xanthosine. Xanthosine 5'-phosphate + H2O <=> Xanthosine + Orthophosphate (R02719, EC 3.1.3.5). Catalysed by 5'-nucleotidase: BCAH820_4124; 5'-nucleotidase / UDP-sugar diphosphatase: BCAH820_3171.
  Xanthosine => Xanthine. Xanthosine + H2O <=> Xanthine + D-Ribose (R02143, EC 3.2.2.1). Catalysed by purine nucleosidase: BCAH820_2891, BCAH820_3559, BCAH820_5219, BCAH820_B0062.
  Xanthosine <=> Xanthine. Xanthosine + Orthophosphate <=> Xanthine + alpha-D-Ribose 1-phosphate (R02297, EC 2.4.2.1). Catalysed by purine-nucleoside phosphorylase: BCAH820_4110; purine-nucleoside phosphorylase: deoD.
  ATP => dATP. ATP + Formate <=> dATP + CO2 + H2O (R11634, EC 1.1.98.6). Catalysed by ribonucleoside-triphosphate reductase (formate): BCAH820_3614.
  GTP => dGTP. GTP + Formate <=> dGTP + CO2 + H2O (R11633, EC 1.1.98.6). Catalysed by ribonucleoside-triphosphate reductase (formate): BCAH820_3614.
  UTP => UMP. UTP + H2O <=> UMP + Diphosphate (R00662, EC 3.6.1.-). Catalysed by nucleoside triphosphate pyrophosphatase: maF.
  UTP => dUTP. UTP + Formate <=> dUTP + CO2 + H2O (R11635, EC 1.1.98.6). Catalysed by ribonucleoside-triphosphate reductase (formate): BCAH820_3614.
  CTP => CMP. CTP + H2O <=> CMP + Diphosphate (R00515, EC 3.6.1.-). Catalysed by nucleoside triphosphate pyrophosphatase: maF.
  CTP => dCTP. CTP + Formate <=> dCTP + CO2 + H2O (R11636, EC 1.1.98.6). Catalysed by ribonucleoside-triphosphate reductase (formate): BCAH820_3614.
  Guanosine => Guanine. Guanosine + H2O <=> Guanine + D-Ribose (R01677, EC 3.2.2.1). Catalysed by purine nucleosidase: BCAH820_2891, BCAH820_3559, BCAH820_5219, BCAH820_B0062.
  XTP => Xanthosine 5'-phosphate. XTP + H2O <=> Xanthosine 5'-phosphate + Diphosphate (R02720, EC 3.6.1.66). Catalysed by XTP/dITP diphosphohydrolase: BCAH820_4570.
  dIDP <=> dITP. ATP + dIDP <=> ADP + dITP (R03530, EC 2.7.4.6). Catalysed by nucleoside-diphosphate kinase: BCAH820_1609.
  dITP => 2'-Deoxyinosine 5'-phosphate. dITP + H2O <=> 2'-Deoxyinosine 5'-phosphate + Diphosphate (R03531, EC 3.6.1.66). Catalysed by XTP/dITP diphosphohydrolase: BCAH820_4570.
  2'-Deoxyinosine 5'-phosphate => Deoxyinosine. 2'-Deoxyinosine 5'-phosphate + H2O <=> Deoxyinosine + Orthophosphate (R12958, EC 3.1.3.5). Catalysed by 5'-nucleotidase: BCAH820_4124; 5'-nucleotidase / UDP-sugar diphosphatase: BCAH820_3171.
  Deoxyinosine <=> Hypoxanthine. Deoxyinosine + Orthophosphate <=> Hypoxanthine + 2-Deoxy-D-ribose 1-phosphate (R02748, EC 2.4.2.1). Catalysed by purine-nucleoside phosphorylase: BCAH820_4110; purine-nucleoside phosphorylase: deoD.
  XTP => XDP. XTP + H2O <=> XDP + Orthophosphate (R12589, EC 3.6.1.73). Catalysed by inosine/xanthosine triphosphatase: BCAH820_4812.
  ITP => IDP. ITP + H2O <=> IDP + Orthophosphate (R00719, EC 3.6.1.73). Catalysed by inosine/xanthosine triphosphatase: BCAH820_4812.
  IDP <=> ITP. ATP + IDP <=> ADP + ITP (R00722, EC 2.7.4.6). Catalysed by nucleoside-diphosphate kinase: BCAH820_1609.
  dAMP <=> dADP. ATP + dAMP <=> ADP + dADP (R01547, EC 2.7.4.3). Catalysed by adenylate kinase: adk.
  dAMP => Deoxyadenosine. dAMP + H2O <=> Deoxyadenosine + Orthophosphate (R02088, EC 3.1.3.5). Catalysed by 5'-nucleotidase: BCAH820_4124; 5'-nucleotidase / UDP-sugar diphosphatase: BCAH820_3171.
  Deoxyadenosine => dAMP. ATP + Deoxyadenosine <=> ADP + dAMP (R02089, EC 2.7.1.76). Catalysed by deoxyadenosine/deoxycytidine kinase: BCAH820_0019.
  Deoxyadenosine <=> Adenine. Deoxyadenosine + Orthophosphate <=> Adenine + 2-Deoxy-D-ribose 1-phosphate (R02557, EC 2.4.2.1). Catalysed by purine-nucleoside phosphorylase: BCAH820_4110; purine-nucleoside phosphorylase: deoD.

Modules complete in this genome
  Adenine ribonucleotide biosynthesis, IMP => ADP,ATP (M00049)
  Guanine ribonucleotide biosynthesis, IMP => GDP,GTP (M00050)
  Pyrimidine ribonucleotide biosynthesis, UMP => UDP/UTP,CDP/CTP (M00052)
  Deoxyribonucleotide biosynthesis, ADP/GDP/CDP/UDP => dATP/dGTP/dCTP/dUTP (M00053)
  Pyrimidine deoxyribonucleotide biosynthesis, UDP => dTTP (M00938)
